A KEGG organism pathway
Organism: Dehalococcoides mccartyi DCMB5 (Prokaryotes > Bacteria > Chloroflexota > Dehalococcoides)
Projected from a reference pathway through KEGG orthologs, so not all of it need apply to this organism.

Reactions:
- Acetyl-[acyl-carrier protein] + Malonyl-[acyl-carrier protein] => Acetoacetyl-[acp]. Acetyl-[acyl-carrier protein] + Malonyl-[acyl-carrier protein] <=> Acetoacetyl-[acp] + CO2 + Acyl-carrier protein (R04355, EC 2.3.1.179). Catalysed by 3-oxoacyl-[acyl-carrier-protein] synthase II: fabF (dcmb_898).
- Acetoacetyl-[acp] => (3R)-3-Hydroxybutanoyl-[acyl-carrier protein]. (3R)-3-Hydroxybutanoyl-[acyl-carrier protein] + NADP+ <=> Acetoacetyl-[acp] + NADPH + H+ (R04533, EC 1.1.1.100). Catalysed by 3-oxoacyl-[acyl-carrier protein] reductase: fabG (dcmb_1136).
- But-2-enoyl-[acyl-carrier protein] => Butyryl-[acp]. Butyryl-[acp] + NAD+ <=> But-2-enoyl-[acyl-carrier protein] + NADH + H+ (R04429, EC 1.3.1.9). Catalysed by enoyl-[acyl-carrier protein] reductase I: fabI (dcmb_1131).
- But-2-enoyl-[acyl-carrier protein] => Butyryl-[acp]. Butyryl-[acp] + NADP+ <=> But-2-enoyl-[acyl-carrier protein] + NADPH + H+ (R04430, EC 1.3.1.10). Catalysed by enoyl-[acyl-carrier protein] reductase I: fabI.
- Butyryl-[acp] + Malonyl-[acyl-carrier protein] => 3-Oxohexanoyl-[acp]. Butyryl-[acp] + Malonyl-[acyl-carrier protein] <=> 3-Oxohexanoyl-[acp] + CO2 + Acyl-carrier protein (R04952, EC 2.3.1.179). Catalysed by 3-oxoacyl-[acyl-carrier-protein] synthase II: fabF.
- 3-Oxohexanoyl-[acp] => (3R)-3-Hydroxyhexanoyl-[acyl-carrier protein]. (3R)-3-Hydroxyhexanoyl-[acyl-carrier protein] + NADP+ <=> 3-Oxohexanoyl-[acp] + NADPH + H+ (R04953, EC 1.1.1.100). Catalysed by 3-oxoacyl-[acyl-carrier protein] reductase: fabG.
- trans-Hex-2-enoyl-[acp] => Hexanoyl-[acp]. Hexanoyl-[acp] + NAD+ <=> trans-Hex-2-enoyl-[acp] + NADH + H+ (R04955, EC 1.3.1.9). Catalysed by enoyl-[acyl-carrier protein] reductase I: fabI.
- trans-Hex-2-enoyl-[acp] => Hexanoyl-[acp]. Hexanoyl-[acp] + NADP+ <=> trans-Hex-2-enoyl-[acp] + NADPH + H+ (R04956, EC 1.3.1.10). Catalysed by enoyl-[acyl-carrier protein] reductase I: fabI.
- Hexanoyl-[acp] + Malonyl-[acyl-carrier protein] => 3-Oxooctanoyl-[acp]. Hexanoyl-[acp] + Malonyl-[acyl-carrier protein] <=> 3-Oxooctanoyl-[acp] + CO2 + Acyl-carrier protein (R04957, EC 2.3.1.179). Catalysed by 3-oxoacyl-[acyl-carrier-protein] synthase II: fabF.
- 3-Oxooctanoyl-[acp] => (3R)-3-Hydroxyoctanoyl-[acyl-carrier protein]. (3R)-3-Hydroxyoctanoyl-[acyl-carrier protein] + NADP+ <=> 3-Oxooctanoyl-[acp] + NADPH + H+ (R04536, EC 1.1.1.100). Catalysed by 3-oxoacyl-[acyl-carrier protein] reductase: fabG.
- trans-Oct-2-enoyl-[acp] => Octanoyl-[acp]. Octanoyl-[acp] + NAD+ <=> trans-Oct-2-enoyl-[acp] + NADH + H+ (R04958, EC 1.3.1.9). Catalysed by enoyl-[acyl-carrier protein] reductase I: fabI.
- trans-Oct-2-enoyl-[acp] => Octanoyl-[acp]. Octanoyl-[acp] + NADP+ <=> trans-Oct-2-enoyl-[acp] + NADPH + H+ (R04959, EC 1.3.1.10). Catalysed by enoyl-[acyl-carrier protein] reductase I: fabI.
- Octanoyl-[acp] + Malonyl-[acyl-carrier protein] => 3-Oxodecanoyl-[acp]. Octanoyl-[acp] + Malonyl-[acyl-carrier protein] <=> 3-Oxodecanoyl-[acp] + CO2 + Acyl-carrier protein (R04960, EC 2.3.1.179). Catalysed by 3-oxoacyl-[acyl-carrier-protein] synthase II: fabF.
- 3-Oxodecanoyl-[acp] => (3R)-3-Hydroxydecanoyl-[acyl-carrier protein]. (3R)-3-Hydroxydecanoyl-[acyl-carrier protein] + NADP+ <=> 3-Oxodecanoyl-[acp] + NADPH (R04534, EC 1.1.1.100). Catalysed by 3-oxoacyl-[acyl-carrier protein] reductase: fabG.
- trans-Dec-2-enoyl-[acp] => Decanoyl-[acp]. Decanoyl-[acp] + NAD+ <=> trans-Dec-2-enoyl-[acp] + NADH + H+ (R04961, EC 1.3.1.9). Catalysed by enoyl-[acyl-carrier protein] reductase I: fabI.
- trans-Dec-2-enoyl-[acp] => Decanoyl-[acp]. Decanoyl-[acp] + NADP+ <=> trans-Dec-2-enoyl-[acp] + NADPH + H+ (R04962, EC 1.3.1.10). Catalysed by enoyl-[acyl-carrier protein] reductase I: fabI.
- Decanoyl-[acp] + Malonyl-[acyl-carrier protein] => 3-Oxododecanoyl-[acp]. Decanoyl-[acp] + Malonyl-[acyl-carrier protein] <=> 3-Oxododecanoyl-[acp] + CO2 + Acyl-carrier protein (R04963, EC 2.3.1.179). Catalysed by 3-oxoacyl-[acyl-carrier-protein] synthase II: fabF.
- 3-Oxododecanoyl-[acp] => (3R)-3-Hydroxydodecanoyl-[acyl-carrier protein]. (3R)-3-Hydroxydodecanoyl-[acyl-carrier protein] + NADP+ <=> 3-Oxododecanoyl-[acp] + NADPH + H+ (R04964, EC 1.1.1.100). Catalysed by 3-oxoacyl-[acyl-carrier protein] reductase: fabG.
- trans-Dodec-2-enoyl-[acp] => Dodecanoyl-[acyl-carrier protein]. Dodecanoyl-[acyl-carrier protein] + NAD+ <=> trans-Dodec-2-enoyl-[acp] + NADH + H+ (R04724, EC 1.3.1.9). Catalysed by enoyl-[acyl-carrier protein] reductase I: fabI.
- trans-Dodec-2-enoyl-[acp] => Dodecanoyl-[acyl-carrier protein]. Dodecanoyl-[acyl-carrier protein] + NADP+ <=> trans-Dodec-2-enoyl-[acp] + NADPH + H+ (R04725, EC 1.3.1.10). Catalysed by enoyl-[acyl-carrier protein] reductase I: fabI.
- Dodecanoyl-[acyl-carrier protein] + Malonyl-[acyl-carrier protein] => 3-Oxotetradecanoyl-[acp]. Dodecanoyl-[acyl-carrier protein] + Malonyl-[acyl-carrier protein] <=> 3-Oxotetradecanoyl-[acp] + CO2 + Acyl-carrier protein (R04726, EC 2.3.1.179). Catalysed by 3-oxoacyl-[acyl-carrier-protein] synthase II: fabF.
- 3-Oxotetradecanoyl-[acp] => (3R)-3-Hydroxytetradecanoyl-[acyl-carrier protein]. (3R)-3-Hydroxytetradecanoyl-[acyl-carrier protein] + NADP+ <=> 3-Oxotetradecanoyl-[acp] + NADPH + H+ (R04566, EC 1.1.1.100). Catalysed by 3-oxoacyl-[acyl-carrier protein] reductase: fabG.
- trans-Tetradec-2-enoyl-[acp] => Tetradecanoyl-[acp]. Tetradecanoyl-[acp] + NAD+ <=> trans-Tetradec-2-enoyl-[acp] + NADH + H+ (R04966, EC 1.3.1.9). Catalysed by enoyl-[acyl-carrier protein] reductase I: fabI.
- trans-Tetradec-2-enoyl-[acp] => Tetradecanoyl-[acp]. Tetradecanoyl-[acp] + NADP+ <=> trans-Tetradec-2-enoyl-[acp] + NADPH + H+ (R04967, EC 1.3.1.10). Catalysed by enoyl-[acyl-carrier protein] reductase I: fabI.
- Tetradecanoyl-[acp] + Malonyl-[acyl-carrier protein] => 3-Oxohexadecanoyl-[acp]. Tetradecanoyl-[acp] + Malonyl-[acyl-carrier protein] <=> 3-Oxohexadecanoyl-[acp] + CO2 + Acyl-carrier protein (R04968, EC 2.3.1.179). Catalysed by 3-oxoacyl-[acyl-carrier-protein] synthase II: fabF.
- 3-Oxohexadecanoyl-[acp] => (3R)-3-Hydroxypalmitoyl-[acyl-carrier protein]. (3R)-3-Hydroxypalmitoyl-[acyl-carrier protein] + NADP+ <=> 3-Oxohexadecanoyl-[acp] + NADPH + H+ (R04543, EC 1.1.1.100). Catalysed by 3-oxoacyl-[acyl-carrier protein] reductase: fabG.
- trans-Hexadec-2-enoyl-[acp] => Hexadecanoyl-[acp]. Hexadecanoyl-[acp] + NAD+ <=> trans-Hexadec-2-enoyl-[acp] + NADH + H+ (R04969, EC 1.3.1.9). Catalysed by enoyl-[acyl-carrier protein] reductase I: fabI.
- trans-Hexadec-2-enoyl-[acp] => Hexadecanoyl-[acp]. Hexadecanoyl-[acp] + NADP+ <=> trans-Hexadec-2-enoyl-[acp] + NADPH + H+ (R04970, EC 1.3.1.10). Catalysed by enoyl-[acyl-carrier protein] reductase I: fabI.
- Malonyl-CoA => Malonyl-[acyl-carrier protein]. Malonyl-CoA + Acyl-carrier protein <=> CoA + Malonyl-[acyl-carrier protein] (R01626, EC 2.3.1.39). Catalysed by [acyl-carrier-protein] S-malonyltransferase: fabD (dcmb_1135).
- Hexadecanoic acid => Palmitoyl-CoA. ATP + Hexadecanoic acid + CoA <=> AMP + Palmitoyl-CoA + Diphosphate (R01280, EC 6.2.1.3). Catalysed by long-chain-fatty-acid---CoA ligase: faa (dcmb_880), lcfB (dcmb_970).
- Hexadecanoyl-[acp] => 3-Oxostearoyl-[acp]. Hexadecanoyl-[acp] + Malonyl-[acyl-carrier protein] <=> 3-Oxostearoyl-[acp] + Acyl-carrier protein + CO2 (R07762, EC 2.3.1.179). Catalysed by 3-oxoacyl-[acyl-carrier-protein] synthase II: fabF.
- 3-Oxostearoyl-[acp] => (3R)-3-Hydroxyoctadecanoyl-[acyl-carrier protein]. 3-Oxostearoyl-[acp] + NADPH + H+ <=> (3R)-3-Hydroxyoctadecanoyl-[acyl-carrier protein] + NADP+ (R07763, EC 1.1.1.100). Catalysed by 3-oxoacyl-[acyl-carrier protein] reductase: fabG.
- (2E)-Octadecenoyl-[acp] => Octadecanoyl-[acyl-carrier protein]. (2E)-Octadecenoyl-[acp] + NADH + H+ <=> Octadecanoyl-[acyl-carrier protein] + NAD+ (R07765, EC 1.3.1.9). Catalysed by enoyl-[acyl-carrier protein] reductase I: fabI.

This pathway is Fatty acid metabolism - Dehalococcoides mccartyi DCMB5.
KEGG pathway dmd01212
Class: Pathway map

Modules complete in this genome:
- beta-Oxidation, acyl-CoA synthesis (M00086)
